Metabolic pathways - Serratia nevei (part 4 of 10)
KEGG pathway snev01100
Organism: Serratia nevei (Prokaryotes > Bacteria > Enterobacteria > Serratia)
Genes are placed on KEGG's reference pathway by orthology. The organism may not use every step.

## Ornithine biosynthesis, glutamate => ornithine (module M00028, complete in this genome)
5) N-Acetylornithine <=> L-Ornithine. N-Acetylornithine + H2O <=> Acetate + L-Ornithine (R00669, EC 3.5.1.16). Catalysed by acetylornithine deacetylase: argE (OI978_07185).

## Guanine ribonucleotide biosynthesis, IMP => GDP,GTP (module M00050, complete in this genome)
1) IMP <=> Xanthosine 5'-phosphate. IMP + NAD+ + H2O <=> Xanthosine 5'-phosphate + NADH + H+ (R01130, EC 1.1.1.205). Catalysed by IMP dehydrogenase: guaB (OI978_13900).
2) Xanthosine 5'-phosphate <=> GMP. ATP + Xanthosine 5'-phosphate + Ammonia <=> AMP + Diphosphate + GMP (R01230, EC 6.3.5.2). Catalysed by GMP synthase (glutamine-hydrolysing): OI978_09465, guaA (OI978_13905), OI978_21090. Alternatively: ATP + Xanthosine 5'-phosphate + L-Glutamine + H2O <=> AMP + Diphosphate + GMP + L-Glutamate (R01231, EC 6.3.5.2). Catalysed by GMP synthase (glutamine-hydrolysing): OI978_09465, guaA, OI978_21090.
3) GMP <=> GDP. ATP + GMP <=> ADP + GDP (R00332, EC 2.7.4.8). Catalysed by guanylate kinase: gmk (OI978_06815).
4) GDP <=> GTP. ATP + GDP <=> ADP + GTP (R00330, EC 2.7.4.6). Catalysed by nucleoside-diphosphate kinase: ndk.

## Pyrimidine ribonucleotide biosynthesis, UMP => UDP/UTP,CDP/CTP (module M00052, complete in this genome)
1) UMP <=> UDP. ATP + UMP <=> ADP + UDP (R00158, EC 2.7.4.22). Catalysed by uridylate kinase: pyrH (OI978_12460).
2) UDP <=> UTP. ATP + UDP <=> ADP + UTP (R00156, EC 2.7.4.6). Catalysed by nucleoside-diphosphate kinase: ndk.
3) UTP <=> CTP. ATP + UTP + Ammonia <=> ADP + Orthophosphate + CTP (R00571, EC 6.3.4.2). Catalysed by CTP synthase: pyrG (OI978_02745). Alternatively: ATP + UTP + L-Glutamine + H2O <=> ADP + Orthophosphate + CTP + L-Glutamate (R00573, EC 6.3.4.2). Catalysed by CTP synthase: pyrG.
4) CTP <=> CDP. ATP + CDP <=> ADP + CTP (R00570, EC 2.7.4.6). Catalysed by nucleoside-diphosphate kinase: ndk.

## GABA biosynthesis, prokaryotes, putrescine => GABA (module M00136, complete in this genome)
1) Putrescine <=> gamma-L-Glutamylputrescine. ATP + L-Glutamate + Putrescine <=> ADP + Orthophosphate + gamma-L-Glutamylputrescine (R07414, EC 6.3.1.11). Catalysed by gamma-glutamylputrescine synthase: OI978_03880, OI978_15990, OI978_22825.
2) gamma-L-Glutamylputrescine <=> gamma-Glutamyl-gamma-aminobutyraldehyde. gamma-L-Glutamylputrescine + H2O + Oxygen <=> gamma-Glutamyl-gamma-aminobutyraldehyde + Ammonia + Hydrogen peroxide (R07415, EC 1.4.3.-). Catalysed by gamma-glutamylputrescine oxidase: OI978_03720, OI978_22845.
3) gamma-Glutamyl-gamma-aminobutyraldehyde <=> 4-(L-gamma-Glutamylamino)butanoate. gamma-Glutamyl-gamma-aminobutyraldehyde + NAD+ + H2O <=> 4-(L-gamma-Glutamylamino)butanoate + NADH + H+ (R07417, EC 1.2.1.99). Catalysed by 4-(gamma-glutamylamino)butanal dehydrogenase: puuC (OI978_22840). Alternatively: gamma-Glutamyl-gamma-aminobutyraldehyde + NADP+ + H2O <=> 4-(L-gamma-Glutamylamino)butanoate + NADPH + H+ (R07418, EC 1.2.1.99). Catalysed by 4-(gamma-glutamylamino)butanal dehydrogenase: puuC.
4) 4-(L-gamma-Glutamylamino)butanoate <=> 4-Aminobutanoate. 4-(L-gamma-Glutamylamino)butanoate + H2O <=> 4-Aminobutanoate + L-Glutamate (R07419, EC 3.5.1.94). Catalysed by gamma-glutamyl-gamma-aminobutyrate hydrolase: puuD (OI978_22830).

## Glucuronate degradation, glucuronate => pyruvate + glyceraldehyde-3P (module M00061, complete in this genome)
1) D-Glucuronate <=> D-Fructuronate (R01482, EC 5.3.1.12). Catalysed by glucuronate isomerase: uxaC (OI978_09445).
2) D-Fructuronate <=> D-Mannonate. D-Mannonate + NAD+ <=> D-Fructuronate + NADH + H+ (R02454, EC 1.1.1.57). Catalysed by fructuronate reductase: OI978_15855.
3) D-Mannonate <=> 2-Dehydro-3-deoxy-D-gluconate. D-Mannonate <=> 2-Dehydro-3-deoxy-D-gluconate + H2O (R05606, EC 4.2.1.8). Catalysed by mannonate dehydratase: uxuA (OI978_15860).
4) 2-Dehydro-3-deoxy-D-gluconate <=> 2-Dehydro-3-deoxy-6-phospho-D-gluconate. ATP + 2-Dehydro-3-deoxy-D-gluconate <=> ADP + 2-Dehydro-3-deoxy-6-phospho-D-gluconate (R01541, EC 2.7.1.45). Catalysed by 2-dehydro-3-deoxygluconokinase: OI978_06325, OI978_07375.
5) 2-Dehydro-3-deoxy-6-phospho-D-gluconate <=> Pyruvate + D-Glyceraldehyde 3-phosphate. 2-Dehydro-3-deoxy-6-phospho-D-gluconate <=> D-Glyceraldehyde 3-phosphate + Pyruvate (R05605, EC 4.1.2.14). Catalysed by 2-dehydro-3-deoxyphosphogluconate aldolase / (4S)-4-hydroxy-2-oxoglutarate aldolase: OI978_08560, OI978_18635.

## ADP-LDmanHep biosynthesis, sedoheptulose-7P => ADP-LDmanHep (module M00064, complete in this genome)
1) Sedoheptulose 7-phosphate <=> D-glycero-beta-D-manno-Heptose 7-phosphate (R05645, EC 5.3.1.28). Catalysed by D-sedoheptulose 7-phosphate isomerase: lpcA (OI978_02215).
2) D-glycero-beta-D-manno-Heptose 7-phosphate <=> D-glycero-beta-D-manno-Heptose 1,7-bisphosphate. ATP + D-glycero-beta-D-manno-Heptose 7-phosphate <=> ADP + D-glycero-beta-D-manno-Heptose 1,7-bisphosphate (R05646, EC 2.7.1.167). Catalysed by D-beta-D-heptose 7-phosphate kinase / D-beta-D-heptose 1-phosphate adenosyltransferase: hldE (OI978_09815).
3) D-glycero-beta-D-manno-Heptose 1,7-bisphosphate <=> D-glycero-beta-D-manno-Heptose 1-phosphate. D-glycero-beta-D-manno-Heptose 1,7-bisphosphate + H2O <=> D-glycero-beta-D-manno-Heptose 1-phosphate + Orthophosphate (R05647, EC 3.1.3.82). Catalysed by D-glycero-D-manno-heptose 1,7-bisphosphate phosphatase: gmhB (OI978_12635).
4) D-glycero-beta-D-manno-Heptose 1-phosphate <=> ADP-D-glycero-beta-D-manno-heptose. ATP + D-glycero-beta-D-manno-Heptose 1-phosphate <=> Diphosphate + ADP-D-glycero-beta-D-manno-heptose (R05644, EC 2.7.7.70). Catalysed by D-beta-D-heptose 7-phosphate kinase / D-beta-D-heptose 1-phosphate adenosyltransferase: hldE.
5) ADP-D-glycero-beta-D-manno-heptose <=> ADP-L-glycero-beta-D-manno-heptose (R05176, EC 5.1.3.20). Catalysed by ADP-L-glycero-D-manno-heptose 6-epimerase: rfaD (OI978_06960).

## Histidine degradation, histidine => N-formiminoglutamate => glutamate (module M00045, complete in this genome)
1) L-Histidine <=> Urocanate. L-Histidine <=> Urocanate + Ammonia (R01168, EC 4.3.1.3). Catalysed by histidine ammonia-lyase: hutH (OI978_02710).
2) Urocanate <=> 4-Imidazolone-5-propanoate. 4-Imidazolone-5-propanoate <=> Urocanate + H2O (R02914, EC 4.2.1.49). Catalysed by urocanate hydratase: hutU (OI978_02705).
3) 4-Imidazolone-5-propanoate <=> N-Formimino-L-glutamate. 4-Imidazolone-5-propanoate + H2O <=> N-Formimino-L-glutamate (R02288, EC 3.5.2.7). Catalysed by imidazolonepropionase: hutI (OI978_22775).
4) N-Formimino-L-glutamate <=> N-Formyl-L-glutamate. N-Formimino-L-glutamate + H2O <=> N-Formyl-L-glutamate + Ammonia (R02286, EC 3.5.3.13). Catalysed by formimidoylglutamate deiminase: OI978_22765.
5) N-Formyl-L-glutamate <=> L-Glutamate. N-Formyl-L-glutamate + H2O <=> Formate + L-Glutamate (R00525, EC 3.5.1.68). Catalysed by N-formylglutamate deformylase: hutG (OI978_22780).

## Pantothenate biosynthesis, valine/L-aspartate => pantothenate (module M00119, complete in this genome)
1) L-Valine <=> 3-Methyl-2-oxobutanoic acid. Reaction R01214 (OI978_07335), as in step 5 of module M00019.
2) 3-Methyl-2-oxobutanoic acid <=> 2-Dehydropantoate. 5,10-Methylenetetrahydrofolate + 3-Methyl-2-oxobutanoic acid + H2O <=> Tetrahydrofolate + 2-Dehydropantoate (R01226, EC 2.1.2.11). Catalysed by 3-methyl-2-oxobutanoate hydroxymethyltransferase: panB (OI978_10880).
3) 2-Dehydropantoate <=> (R)-Pantoate. (R)-Pantoate + NADP+ <=> 2-Dehydropantoate + NADPH + H+ (R02472, EC 1.1.1.169). Catalysed by 2-dehydropantoate 2-reductase: panE (OI978_01580).
4) New starting compound: L-Aspartate <=> beta-Alanine. L-Aspartate <=> beta-Alanine + CO2 (R00489, EC 4.1.1.11). Catalysed by aspartate 1-decarboxylase: panD (OI978_10870).
5) (R)-Pantoate + beta-Alanine <=> Pantothenate. ATP + (R)-Pantoate + beta-Alanine <=> AMP + Diphosphate + Pantothenate (R02473, EC 6.3.2.1). Catalysed by pantoate--beta-alanine ligase: panC (OI978_10875).

## Coenzyme A biosynthesis, pantothenate => CoA (module M00120, complete in this genome)
1) Pantothenate <=> D-4'-Phosphopantothenate. ATP + Pantothenate <=> ADP + D-4'-Phosphopantothenate (R03018, EC 2.7.1.33). Catalysed by type I pantothenate kinase: coaA (OI978_05235).
2) D-4'-Phosphopantothenate <=> (R)-4'-Phosphopantothenoyl-L-cysteine. CTP + D-4'-Phosphopantothenate + L-Cysteine <=> CMP + Diphosphate + (R)-4'-Phosphopantothenoyl-L-cysteine (R04231, EC 6.3.2.5). Catalysed by phosphopantothenoylcysteine decarboxylase / phosphopantothenate---cysteine ligase: coaBC (OI978_06865).
3) (R)-4'-Phosphopantothenoyl-L-cysteine <=> Pantetheine 4'-phosphate. (R)-4'-Phosphopantothenoyl-L-cysteine <=> Pantetheine 4'-phosphate + CO2 (R03269, EC 4.1.1.36). Catalysed by phosphopantothenoylcysteine decarboxylase / phosphopantothenate---cysteine ligase: coaBC.
4) Pantetheine 4'-phosphate <=> Dephospho-CoA. ATP + Pantetheine 4'-phosphate <=> Diphosphate + Dephospho-CoA (R03035, EC 2.7.7.3). Catalysed by pantetheine-phosphate adenylyltransferase: coaD (OI978_06890).
5) Dephospho-CoA <=> CoA. ATP + Dephospho-CoA <=> ADP + CoA (R00130, EC 2.7.1.24). Catalysed by dephospho-CoA kinase: coaE (OI978_02880).

## Biotin biosynthesis, pimeloyl-ACP/CoA => biotin (module M00123, complete in this genome)
1) Pimeloyl-[acyl-carrier protein] <=> 8-Amino-7-oxononanoate. Pimeloyl-[acyl-carrier protein] + L-Alanine <=> 8-Amino-7-oxononanoate + Acyl-carrier protein + CO2 (R10124, EC 2.3.1.47). Catalysed by 8-amino-7-oxononanoate synthase: bioF (OI978_00065).
2) New starting compound: Pimeloyl-CoA <=> 8-Amino-7-oxononanoate. Pimeloyl-CoA + L-Alanine <=> 8-Amino-7-oxononanoate + CoA + CO2 (R03210, EC 2.3.1.47). Catalysed by 8-amino-7-oxononanoate synthase: bioF.
3) 8-Amino-7-oxononanoate <=> 7,8-Diaminononanoate. S-Adenosyl-L-methionine + 8-Amino-7-oxononanoate <=> S-Adenosyl-4-methylthio-2-oxobutanoate + 7,8-Diaminononanoate (R03231, EC 2.6.1.62). Catalysed by adenosylmethionine---8-amino-7-oxononanoate aminotransferase: bioA (OI978_00075).
4) 7,8-Diaminononanoate <=> Dethiobiotin. ATP + 7,8-Diaminononanoate + CO2 <=> ADP + Orthophosphate + Dethiobiotin (R03182, EC 6.3.3.3). Catalysed by dethiobiotin synthetase: bioD (OI978_00055), bioD (OI978_19525).
5) Dethiobiotin <=> Biotin. Dethiobiotin + Sulfur donor + 2 S-Adenosyl-L-methionine + 2 e- + 2 H+ <=> Biotin + 2 L-Methionine + 2 5'-Deoxyadenosine (R01078, EC 2.8.1.6). Catalysed by biotin synthase: bioB (OI978_00070).

## Homoprotocatechuate degradation, homoprotocatechuate => 2-oxohept-3-enedioate (module M00533, complete in this genome)
1) 3,4-Dihydroxyphenylacetate <=> 2-Hydroxy-5-carboxymethylmuconate semialdehyde. 3,4-Dihydroxyphenylacetate + Oxygen <=> 2-Hydroxy-5-carboxymethylmuconate semialdehyde (R03303, EC 1.13.11.15). Catalysed by 3,4-dihydroxyphenylacetate 2,3-dioxygenase: hpaD (OI978_03640).
2) 2-Hydroxy-5-carboxymethylmuconate semialdehyde <=> 5-Carboxymethyl-2-hydroxymuconate. 2-Hydroxy-5-carboxymethylmuconate semialdehyde + NAD+ + H2O <=> 5-Carboxymethyl-2-hydroxymuconate + NADH + H+ (R04418, EC 1.2.1.60). Catalysed by 5-carboxymethyl-2-hydroxymuconic-semialdehyde dehydrogenase: hpaE (OI978_03645).
3) 5-Carboxymethyl-2-hydroxymuconate <=> 5-Carboxy-2-oxohept-3-enedioate (R04379, EC 5.3.3.10). Catalysed by 5-carboxymethyl-2-hydroxymuconate isomerase: OI978_03635.
4) 5-Carboxy-2-oxohept-3-enedioate <=> 2-Hydroxyhepta-2,4-dienedioate. 5-Carboxy-2-oxohept-3-enedioate <=> 2-Hydroxyhepta-2,4-dienedioate + CO2 (R04380, EC 4.1.1.68). Catalysed by 5-oxopent-3-ene-1,2,5-tricarboxylate decarboxylase / 2-hydroxyhepta-2,4-diene-1,7-dioate isomerase: OI978_03650, OI978_03655.
5) 2-Hydroxyhepta-2,4-dienedioate <=> 2-Oxohept-3-enedioate. 2-Oxohept-3-enedioate <=> 2-Hydroxyhepta-2,4-dienedioate (R04134, EC 5.3.3.-). Catalysed by 5-oxopent-3-ene-1,2,5-tricarboxylate decarboxylase / 2-hydroxyhepta-2,4-diene-1,7-dioate isomerase: OI978_03650, OI978_03655.

## Arginine succinyltransferase pathway, arginine => glutamate (module M00879, complete in this genome)
1) L-Arginine <=> N2-Succinyl-L-arginine. Succinyl-CoA + L-Arginine <=> CoA + N2-Succinyl-L-arginine (R00832, EC 2.3.1.109). Catalysed by arginine N-succinyltransferase: astA (OI978_18195).
2) N2-Succinyl-L-arginine <=> N2-Succinyl-L-ornithine. N2-Succinyl-L-arginine + 2 H2O <=> N2-Succinyl-L-ornithine + CO2 + 2 Ammonia (R04189, EC 3.5.3.23). Catalysed by succinylarginine dihydrolase: astB (OI978_18205).
3) N2-Succinyl-L-ornithine <=> N-Succinyl-L-glutamate 5-semialdehyde. N2-Succinyl-L-ornithine + 2-Oxoglutarate <=> N-Succinyl-L-glutamate 5-semialdehyde + L-Glutamate (R04217, EC 2.6.1.81). Catalysed by succinylornithine aminotransferase: OI978_18190.
4) N-Succinyl-L-glutamate 5-semialdehyde <=> N-Succinyl-L-glutamate. N-Succinyl-L-glutamate 5-semialdehyde + NAD+ + H2O <=> N-Succinyl-L-glutamate + NADH + H+ (R05049, EC 1.2.1.71). Catalysed by succinylglutamic semialdehyde dehydrogenase: astD (OI978_18200).
5) N-Succinyl-L-glutamate <=> L-Glutamate. N-Succinyl-L-glutamate + H2O <=> L-Glutamate + Succinate (R00411, EC 3.5.1.96). Catalysed by succinylglutamate desuccinylase: astE (OI978_18210).

## Molybdenum cofactor biosynthesis, GTP => molybdenum cofactor (module M00880, complete in this genome)
1) GTP <=> (8S)-3',8-Cyclo-7,8-dihydroguanosine 5'-triphosphate. GTP + S-Adenosyl-L-methionine + Reduced acceptor <=> (8S)-3',8-Cyclo-7,8-dihydroguanosine 5'-triphosphate + 5'-Deoxyadenosine + L-Methionine + Acceptor (R09394, EC 4.1.99.22). Catalysed by GTP 3',8-cyclase: moaA (OI978_00030).
2) (8S)-3',8-Cyclo-7,8-dihydroguanosine 5'-triphosphate <=> Precursor Z. (8S)-3',8-Cyclo-7,8-dihydroguanosine 5'-triphosphate + H2O <=> Precursor Z + Diphosphate (R11372, EC 4.6.1.17). Catalysed by cyclic pyranopterin monophosphate synthase: moaC (OI978_00020).
3) Precursor Z <=> Molybdopterin. Precursor Z + 2 Thiocarboxy-[sulfur-carrier protein] <=> Molybdopterin + 2 Sulfur-carrier protein (R09395, EC 2.8.1.12). Catalysed by molybdopterin synthase catalytic subunit: moaE (OI978_00010).
4) Molybdopterin <=> Adenylated molybdopterin. ATP + Molybdopterin <=> Diphosphate + Adenylated molybdopterin (R09726, EC 2.7.7.75). Catalysed by molybdopterin adenylyltransferase: moaB (OI978_00025); molybdopterin adenylyltransferase: mog (OI978_03285).
5) Adenylated molybdopterin <=> Molybdoenzyme molybdenum cofactor. Adenylated molybdopterin + Molybdate <=> Molybdoenzyme molybdenum cofactor + AMP + H2O (R09735, EC 2.10.1.1). Catalysed by molybdopterin molybdotransferase: moeA (OI978_26090).

## Adenine ribonucleotide biosynthesis, IMP => ADP,ATP (module M00049, complete in this genome)
1) IMP <=> N6-(1,2-Dicarboxyethyl)-AMP. GTP + IMP + L-Aspartate <=> GDP + Orthophosphate + N6-(1,2-Dicarboxyethyl)-AMP (R01135, EC 6.3.4.4). Catalysed by adenylosuccinate synthase: OI978_04730.
2) N6-(1,2-Dicarboxyethyl)-AMP <=> AMP. N6-(1,2-Dicarboxyethyl)-AMP <=> Fumarate + AMP (R01083, EC 4.3.2.2). Catalysed by adenylosuccinate lyase: purB (OI978_23000).
3) AMP <=> ADP. ATP + AMP <=> 2 ADP (R00127, EC 2.7.4.3). Catalysed by adenylate kinase: adk (OI978_01220).
4) ADP <=> ATP. ATP + NDP <=> ADP + Nucleoside triphosphate (R00331, EC 2.7.4.6). Catalysed by nucleoside-diphosphate kinase: ndk.

## Polyamine biosynthesis, arginine => agmatine => putrescine => spermidine (module M00133, complete in this genome)
1) L-Arginine <=> Agmatine. L-Arginine <=> Agmatine + CO2 (R00566, EC 4.1.1.19). Catalysed by arginine decarboxylase: speA (OI978_10965).
2) Agmatine <=> Putrescine. Agmatine + H2O <=> Putrescine + Urea (R01157, EC 3.5.3.11). Catalysed by agmatinase: speB (OI978_10970).
3) New starting compound: S-Adenosyl-L-methionine <=> S-Adenosylmethioninamine. Reaction R00178 (speD), as in step 2 of module M00034.
4) S-Adenosylmethioninamine + Putrescine <=> Spermidine. Reaction R01920 (speE), as in step 3 of module M00034.

## CMP-KDO biosynthesis, ribulose-5P => CMP-KDO (module M00063, complete in this genome)
1) D-Ribulose 5-phosphate <=> D-Arabinose 5-phosphate. D-Arabinose 5-phosphate <=> D-Ribulose 5-phosphate (R01530, EC 5.3.1.13). Catalysed by arabinose-5-phosphate isomerase: kdsD (OI978_09215).
2) D-Arabinose 5-phosphate <=> 3-Deoxy-D-manno-octulosonate 8-phosphate. 3-Deoxy-D-manno-octulosonate 8-phosphate + Orthophosphate <=> Phosphoenolpyruvate + D-Arabinose 5-phosphate + H2O (R03254, EC 2.5.1.55). Catalysed by 2-dehydro-3-deoxyphosphooctonate aldolase (KDO 8-P synthase): kdsA (OI978_23190).
3) 3-Deoxy-D-manno-octulosonate 8-phosphate <=> 3-Deoxy-D-manno-octulosonate. 3-Deoxy-D-manno-octulosonate 8-phosphate + H2O <=> 3-Deoxy-D-manno-octulosonate + Orthophosphate (R03350, EC 3.1.3.45). Catalysed by 3-deoxy-D-manno-octulosonate 8-phosphate phosphatase (KDO 8-P phosphatase): kdsC (OI978_09210).
4) 3-Deoxy-D-manno-octulosonate <=> CMP-3-deoxy-D-manno-octulosonate. CTP + 3-Deoxy-D-manno-octulosonate <=> Diphosphate + CMP-3-deoxy-D-manno-octulosonate (R03351, EC 2.7.7.38). Catalysed by 3-deoxy-manno-octulosonate cytidylyltransferase (CMP-KDO synthetase): kdsB (OI978_24900).

## Assimilatory sulfate reduction, sulfate => H2S (module M00176, complete in this genome)
1) Sulfate <=> Adenylyl sulfate. ATP + Sulfate <=> Diphosphate + Adenylyl sulfate (R00529, EC 2.7.7.4). Catalysed by sulfate adenylyltransferase subunit 1: cysN (OI978_02655); sulfate adenylyltransferase subunit 2: cysD (OI978_02660).
2) Adenylyl sulfate <=> 3'-Phosphoadenylyl sulfate. ATP + Adenylyl sulfate <=> ADP + 3'-Phosphoadenylyl sulfate (R00509, EC 2.7.1.25). Catalysed by adenylylsulfate kinase: cysC (OI978_02650).
3) 3'-Phosphoadenylyl sulfate <=> Sulfite. Thioredoxin + 3'-Phosphoadenylyl sulfate <=> Thioredoxin disulfide + Sulfite + Adenosine 3',5'-bisphosphate (R02021, EC 1.8.4.8). Catalysed by phosphoadenosine phosphosulfate reductase: OI978_02675.
4) Sulfite <=> Hydrogen sulfide. Hydrogen sulfide + 3 NADP+ + 3 H2O <=> Sulfite + 3 NADPH + 3 H+ (R00858, EC 1.8.1.2). Catalysed by sulfite reductase (NADPH) flavoprotein alpha-component: cysJ (OI978_02685); sulfite reductase (NADPH) hemoprotein beta-component: cysI (OI978_02680).

## Glycine cleavage system (module M00621, complete in this genome)
1) Glycine + Lipoylprotein <=> [Protein]-S8-aminomethyldihydrolipoyllysine + CO2 (R03425, EC 1.4.4.2). Catalysed by glycine cleavage system P protein (glycine dehydrogenase): gcvP (OI978_11270).
2) [Protein]-S8-aminomethyldihydrolipoyllysine + Tetrahydrofolate <=> Dihydrolipoylprotein + 5,10-Methylenetetrahydrofolate + Ammonia (R04125, EC 2.1.2.10). Catalysed by glycine cleavage system T protein (aminomethyltransferase): gcvT (OI978_11260).
3) Dihydrolipoylprotein <=> Lipoylprotein. Dihydrolipoylprotein + NAD+ <=> Lipoylprotein + NADH + H+ (R03815, EC 1.8.1.4). Catalysed by dihydrolipoyl dehydrogenase: OI978_07220, lpdA.
4) From the substrate of step 2: Glycine + Tetrahydrofolate <=> Ammonia + 5,10-Methylenetetrahydrofolate. Glycine + Tetrahydrofolate + NAD+ <=> 5,10-Methylenetetrahydrofolate + Ammonia + CO2 + NADH + H+ (R01221, EC 1.4.1.27). Catalysed by glycine cleavage system P protein (glycine dehydrogenase): gcvP; dihydrolipoyl dehydrogenase: OI978_07220, lpdA; glycine cleavage system T protein (aminomethyltransferase): gcvT; glycine cleavage system H protein: gcvH (OI978_11265).

## Galactose degradation, Leloir pathway, galactose => alpha-D-glucose-1P (module M00632, complete in this genome)
1) D-Galactose <=> alpha-D-Galactose (R10619, EC 5.1.3.3). Catalysed by aldose 1-epimerase: galM (OI978_00160).
2) alpha-D-Galactose <=> alpha-D-Galactose 1-phosphate. ATP + alpha-D-Galactose <=> ADP + alpha-D-Galactose 1-phosphate (R01092, EC 2.7.1.6). Catalysed by galactokinase: galK (OI978_00155).
3) alpha-D-Galactose 1-phosphate + UDP-glucose <=> UDP-alpha-D-galactose + D-Glucose 1-phosphate. UDP-glucose + alpha-D-Galactose 1-phosphate <=> D-Glucose 1-phosphate + UDP-alpha-D-galactose (R00955, EC 2.7.7.12). Catalysed by UDPglucose--hexose-1-phosphate uridylyltransferase: galT (OI978_00150).
4) UDP-alpha-D-galactose <=> UDP-glucose. UDP-glucose <=> UDP-alpha-D-galactose (R00291, EC 5.1.3.2). Catalysed by UDP-glucose 4-epimerase: galE (OI978_25810).

## Leucine biosynthesis, 2-oxoisovalerate => 2-oxoisocaproate (module M00432, complete in this genome)
1) 3-Methyl-2-oxobutanoic acid + Acetyl-CoA <=> alpha-Isopropylmalate. alpha-Isopropylmalate + CoA <=> Acetyl-CoA + 3-Methyl-2-oxobutanoic acid + H2O (R01213, EC 2.3.3.13). Catalysed by 2-isopropylmalate synthase: leuA (OI978_03025), leuA (OI978_23925).
2) alpha-Isopropylmalate => (2R,3S)-3-Isopropylmalate. alpha-Isopropylmalate <=> 2-Isopropylmaleate + H2O (R03968, EC 4.2.1.33). Catalysed by 3-isopropylmalate/(R)-2-methylmalate dehydratase large subunit: leuC (OI978_03035); 3-isopropylmalate/(R)-2-methylmalate dehydratase small subunit: leuD (OI978_03040). Then: (2R,3S)-3-Isopropylmalate <=> 2-Isopropylmaleate + H2O (R04001, EC 4.2.1.33). Catalysed by 3-isopropylmalate/(R)-2-methylmalate dehydratase large subunit: leuC; 3-isopropylmalate/(R)-2-methylmalate dehydratase small subunit: leuD.
3) (2R,3S)-3-Isopropylmalate <=> 4-Methyl-2-oxopentanoate. (2R,3S)-3-Isopropylmalate + NAD+ <=> (2S)-2-Isopropyl-3-oxosuccinate + NADH + H+ (R04426, EC 1.1.1.85). Catalysed by 3-isopropylmalate dehydrogenase: leuB (OI978_03030). Then: 4-Methyl-2-oxopentanoate + CO2 <=> (2S)-2-Isopropyl-3-oxosuccinate (R01652). Non-enzymatic.

## Fatty acid biosynthesis, initiation (module M00082, complete in this genome)
1) Acetyl-CoA <=> Malonyl-CoA. ATP + Acetyl-CoA + HCO3- <=> ADP + Orthophosphate + Malonyl-CoA (R00742, EC 6.4.1.2). Catalysed by acetyl-CoA carboxylase, biotin carboxylase subunit: accC (OI978_08940); acetyl-CoA carboxylase carboxyl transferase subunit alpha: accA (OI978_12530); acetyl-CoA carboxylase carboxyl transferase subunit beta: accD (OI978_15210); acetyl-CoA carboxylase biotin carboxyl carrier protein: accB (OI978_08945).
2) Malonyl-CoA <=> Malonyl-[acyl-carrier protein]. Malonyl-CoA + Acyl-carrier protein <=> CoA + Malonyl-[acyl-carrier protein] (R01626, EC 2.3.1.39). Catalysed by [acyl-carrier-protein] S-malonyltransferase: fabD (OI978_23705).
3) From the substrate of step 1: Acetyl-CoA <=> Acetyl-[acyl-carrier protein]. Reaction R01624. No gene is listed for this step.
4) Acetyl-[acyl-carrier protein] + Malonyl-[acyl-carrier protein] <=> Acetoacetyl-[acp]. Reaction R04355 (fabB, OI978_12065, fabF), as in step 1 of module M00083.
Alternative to steps 3-4: Acetyl-CoA + Malonyl-[acyl-carrier protein] <=> Acetoacetyl-[acp]. Acetyl-CoA + Malonyl-[acyl-carrier protein] <=> Acetoacetyl-[acp] + CoA + CO2 (R10707, EC 2.3.1.180). Catalysed by 3-oxoacyl-[acyl-carrier-protein] synthase III: OI978_18090, OI978_23710.

## Pyruvate oxidation, pyruvate => acetyl-CoA (module M00307, complete in this genome)
1) Pyruvate + Thiamin diphosphate => 2-(alpha-Hydroxyethyl)thiamine diphosphate. Pyruvate + Thiamin diphosphate <=> 2-(alpha-Hydroxyethyl)thiamine diphosphate + CO2 (R00014, EC 1.2.4.1, 2.2.1.6). Catalysed by pyruvate dehydrogenase E1 component: aceE (OI978_10785), aceE (OI978_17225); acetolactate synthase I/II/III large subunit: ilvI, ilvB, ilvG, OI978_11050, alsS; acetolactate synthase I/III small subunit: ilvN; acetolactate synthase II small subunit: ilvM.
2) 2-(alpha-Hydroxyethyl)thiamine diphosphate + Enzyme N6-(lipoyl)lysine <=> [Dihydrolipoyllysine-residue acetyltransferase] S-acetyldihydrolipoyllysine + Thiamin diphosphate (R03270, EC 1.2.4.1). Catalysed by pyruvate dehydrogenase E1 component: aceE.
3) [Dihydrolipoyllysine-residue acetyltransferase] S-acetyldihydrolipoyllysine => Acetyl-CoA + Enzyme N6-(dihydrolipoyl)lysine. Acetyl-CoA + Enzyme N6-(dihydrolipoyl)lysine <=> CoA + [Dihydrolipoyllysine-residue acetyltransferase] S-acetyldihydrolipoyllysine (R02569, EC 2.3.1.12). Catalysed by pyruvate dehydrogenase E2 component (dihydrolipoyllysine-residue acetyltransferase): aceF (OI978_10790).
Alternative to steps 1-3: Pyruvate <=> Acetyl-CoA. Pyruvate + CoA + NAD+ <=> Acetyl-CoA + CO2 + NADH + H+ (R00209, EC 1.2.1.104). Catalysed by pyruvate dehydrogenase E1 component: aceE; dihydrolipoyl dehydrogenase: OI978_07220, lpdA; pyruvate dehydrogenase E2 component (dihydrolipoyllysine-residue acetyltransferase): aceF. Alternatively: 2 Reduced ferredoxin + Acetyl-CoA + CO2 + 2 H+ <=> 2 Oxidized ferredoxin + Pyruvate + CoA (R01196, EC 1.2.7.1). Catalysed by pyruvate-ferredoxin/flavodoxin oxidoreductase: nifJ (OI978_21370). Alternatively: Pyruvate + CoA + Oxidized flavodoxin <=> Acetyl-CoA + CO2 + Reduced flavodoxin (R10866, EC 1.2.8.1). Catalysed by pyruvate-ferredoxin/flavodoxin oxidoreductase: nifJ.
4) Enzyme N6-(dihydrolipoyl)lysine <=> Enzyme N6-(lipoyl)lysine. Reaction R07618 (OI978_07220, lpdA), as in step 6 of module M00009.

## dTDP-L-Rha biosynthesis, Glc-1P => dTDP-L-Rha (module M00793, complete in this genome)
1) D-Glucose 1-phosphate <=> dTDP-glucose. dTTP + D-Glucose 1-phosphate <=> Diphosphate + dTDP-glucose (R02328, EC 2.7.7.24). Catalysed by glucose-1-phosphate thymidylyltransferase: rfbA (OI978_05770), rfbA (OI978_25800).
2) dTDP-glucose <=> dTDP-4-oxo-6-deoxy-D-glucose. dTDP-glucose <=> dTDP-4-oxo-6-deoxy-D-glucose + H2O (R06513, EC 4.2.1.46). Catalysed by dTDP-glucose 4,6-dehydratase: rffG (OI978_05775), rffG (OI978_25805).
3) dTDP-4-oxo-6-deoxy-D-glucose <=> dTDP-4-dehydro-beta-L-rhamnose (R06514, EC 5.1.3.13). Catalysed by dTDP-4-dehydrorhamnose 3,5-epimerase: rfbC (OI978_25795).
4) dTDP-4-dehydro-beta-L-rhamnose <=> dTDP-L-rhamnose. dTDP-L-rhamnose + NADP+ <=> dTDP-4-dehydro-beta-L-rhamnose + NADPH + H+ (R02777, EC 1.1.1.133). Catalysed by dTDP-4-dehydrorhamnose reductase: rfbD (OI978_25790).

## Glycogen biosynthesis, glucose-1P => glycogen/starch (module M00854, complete in this genome)
1) D-Glucose 1-phosphate <=> UDP-glucose. UTP + D-Glucose 1-phosphate <=> Diphosphate + UDP-glucose (R00289, EC 2.7.7.9). Catalysed by UTP--glucose-1-phosphate uridylyltransferase: galU (OI978_18955), OI978_25920, galU (OI978_25925).
2) UDP-glucose <=> Amylose. Reaction R00292. No gene is listed for this step.
3) From the substrate of step 1: D-Glucose 1-phosphate <=> ADP-glucose. ATP + D-Glucose 1-phosphate <=> Diphosphate + ADP-glucose (R00948, EC 2.7.7.27). Catalysed by glucose-1-phosphate adenylyltransferase: glgC (OI978_07830).
4) ADP-glucose <=> Amylose. ADP-glucose + Amylose <=> ADP + Amylose (R02421, EC 2.4.1.21). Catalysed by starch synthase: glgA (OI978_07835).
5) Amylose <=> Starch (R02110, EC 2.4.1.18). Catalysed by 1,4-alpha-glucan branching enzyme: glgB (OI978_07820).

## Lipoic acid biosynthesis, plants and bacteria, octanoyl-ACP => dihydrolipoyl-E2/H (module M00881, complete in this genome)
1) Octanoyl-[acp] <=> [Lipoyl-carrier protein E2]-N6-octanoyl-L-lysine. Octanoyl-[acp] + Lipoyl-carrier protein E2 <=> [Lipoyl-carrier protein E2]-N6-octanoyl-L-lysine + Acyl-carrier protein (R12427, EC 2.3.1.181). Catalysed by lipoyl(octanoyl) transferase: lipB (OI978_00705).
2) [Lipoyl-carrier protein E2]-N6-octanoyl-L-lysine <=> Enzyme N6-(dihydrolipoyl)lysine. [Lipoyl-carrier protein E2]-N6-octanoyl-L-lysine + [Fe-S] cluster scaffold protein carrying a [4Fe-4S]2+ cluster + 2 S-Adenosyl-L-methionine + 2 Reduced [2Fe-2S] ferredoxin + 8 H+ <=> Enzyme N6-(dihydrolipoyl)lysine + [Fe-S] cluster scaffold protein + 2 Hydrogen sulfide + 4 Fe2+ + 2 L-Methionine + 2 5'-Deoxyadenosine + 2 Oxidized [2Fe-2S] ferredoxin (R12423, EC 2.8.1.8). Catalysed by lipoyl synthase: lipA (OI978_00725).
3) From the substrate of step 1: Octanoyl-[acp] <=> [Glycine cleavage system H]-N6-octanoyl-L-lysine. Octanoyl-[acp] + Glycine cleavage system H <=> [Glycine cleavage system H]-N6-octanoyl-L-lysine + Acyl-carrier protein (R12428, EC 2.3.1.181). Catalysed by lipoyl(octanoyl) transferase: lipB.
4) [Glycine cleavage system H]-N6-octanoyl-L-lysine <=> Dihydrolipoylprotein. [Glycine cleavage system H]-N6-octanoyl-L-lysine + [Fe-S] cluster scaffold protein carrying a [4Fe-4S]2+ cluster + 2 S-Adenosyl-L-methionine + 2 Reduced [2Fe-2S] ferredoxin + 8 H+ <=> Dihydrolipoylprotein + [Fe-S] cluster scaffold protein + 2 Hydrogen sulfide + 4 Fe2+ + 2 L-Methionine + 2 5'-Deoxyadenosine + 2 Oxidized [2Fe-2S] ferredoxin (R12424, EC 2.8.1.8). Catalysed by lipoyl synthase: lipA.

## Hydroxyproline degradation, trans-4-hydroxy-L-proline => 2-oxoglutarate (module M00948, complete in this genome)
1) Hydroxyproline <=> cis-4-Hydroxy-D-proline (R03296, EC 5.1.1.8). Catalysed by 4-hydroxyproline epimerase: OI978_24445.
2) cis-4-Hydroxy-D-proline <=> 1-Pyrroline-4-hydroxy-2-carboxylate. cis-4-Hydroxy-D-proline + Acceptor <=> 1-Pyrroline-4-hydroxy-2-carboxylate + Reduced acceptor (R11428, EC 1.5.99.-). Catalysed by D-hydroxyproline dehydrogenase subunit beta: OI978_24440; D-hydroxyproline dehydrogenase subunit alpha: OI978_24430; D-hydroxyproline dehydrogenase subunit gamma: OI978_24435.
3) 1-Pyrroline-4-hydroxy-2-carboxylate <=> 2,5-Dioxopentanoate. 1-Pyrroline-4-hydroxy-2-carboxylate + H2O <=> 2,5-Dioxopentanoate + Ammonia (R02280, EC 3.5.4.22). Catalysed by 1-pyrroline-4-hydroxy-2-carboxylate deaminase: OI978_24455.
4) 2,5-Dioxopentanoate <=> 2-Oxoglutarate. 2,5-Dioxopentanoate + NADP+ + H2O <=> 2-Oxoglutarate + NADPH + H+ (R00264, EC 1.2.1.26). Catalysed by 2,5-dioxopentanoate dehydrogenase: OI978_24460.

## Thiamine salvage pathway, HMP/HET => TMP (module M00899, complete in this genome)
1) 5-(2-Hydroxyethyl)-4-methylthiazole <=> 4-Methyl-5-(2-phosphooxyethyl)thiazole. ATP + 5-(2-Hydroxyethyl)-4-methylthiazole <=> ADP + 4-Methyl-5-(2-phosphooxyethyl)thiazole (R04448, EC 2.7.1.50). Catalysed by hydroxyethylthiazole kinase: thiM (OI978_14005).
